Heme synthesis in Helicobacter pylori Hp H 24
Subsystem of AGORA2 Helicobacter pylori Hp H 24, a genome-scale metabolic model of Helicobacter pylori Hp H 24, version 2.01. It holds 8 reactions and 8 genes.
Reactions are grouped by the subsystem they have in other AGORA2 strains.

- Fe2+ + Protoporphyrin → 2 proton + Protoheme in the cytoplasm. Ferrochelatase, Cytosol, encoded by DV44_RS05920.
- L-Glutamate 1-semialdehyde ⇌ 5-Amino-4-oxopentanoate in the cytoplasm. glutamate-1-semialdehyde aminotransferase (EC 5.4.3.8), encoded by DV44_RS04825.
- 2 5-Amino-4-oxopentanoate → 2 Water + proton + Porphobilinogen in the cytoplasm. Porphobilinogen Synthase (EC 4.2.1.24), encoded by DV44_RS04125.
- Water + 4 Porphobilinogen → Hydroxymethylbilane + 4 Ammonium in the cytoplasm. Hydroxymethylbilane Synthase (EC 2.5.1.61, 4.3.1.8), encoded by DV44_RS04475.
- Hydroxymethylbilane → Water + Uroporphyrinogen III in the cytoplasm. Uroporphyrinogen-Iii Synthase (EC 4.2.1.75), encoded by WP_001207073.1 or DV44_RS09420.
- 4 proton + Uroporphyrinogen III → 4 Carbon dioxide + Coproporphyrinogen III in the cytoplasm. Uroporphyrinogen Decarboxylase (Uroporphyrinogen Iii) (EC 4.1.1.37), encoded by DV44_RS06605.
- Coproporphyrinogen III + 2 proton + O2 → 2 Carbon dioxide + 2 Water + Protoporphyrinogen IX in the cytoplasm. Coproporphyrinogen Oxidase (O2 Required) (EC 1.3.3.3), encoded by DV44_RS09430.
- UroporphyrinogenI + 4 proton → 4 Carbon dioxide + Coproporphyrinogen I in the cytoplasm. uroporphyrinogen decarboxylase (uroporphyrinogen I) (EC 4.1.1.37), encoded by DV44_RS06605.